Terpenoid backbone biosynthesis in Bifidobacterium breve MCC 1454
Subsystem of AGORA2 Bifidobacterium breve MCC 1454, a genome-scale metabolic model of Bifidobacterium breve MCC 1454, version 2.01. It holds 13 reactions and 7 genes.

- Glyceraldehyde 3-phosphate + H+ + Pyruvate => CO2 + 1-deoxy-D-xylulose 5-phosphate in the cytosol. 1-deoxy-D-xylulose 5-phosphate synthase (EC 4.1.3.37), encoded by BBM1454_RS03665.
- 1-deoxy-D-xylulose 5-phosphate + H+ + NADPH <=> 2-C-methyl-D-erythritol 4-phosphate + NADP+ in the cytosol. 1-deoxy-D-xylulose reductoisomerase, reversible (EC 1.1.1.267), encoded by BBM1454_RS04180.
- 2-C-methyl-D-erythritol 4-phosphate + CTP + H+ => 4-(cytidine 5-diphospho)-2-C-methyl-D-erythritol + Diphosphate in the cytosol. 2-C-methyl-D-erythritol 4-phosphate cytidylyltransferase (EC 2.7.7.60), encoded by BBM1454_RS03030.
- 4-(cytidine 5-diphospho)-2-C-methyl-D-erythritol + ATP => 2-phospho-4-(cytidine 5-diphospho)-2-C-methyl-D-erythritol + ADP + H+ in the cytosol. 4-(cytidine 5-diphospho)-2-C-methyl-D-erythritol kinase (EC 2.7.1.148), encoded by BBM1454_RS01575.
- 2-phospho-4-(cytidine 5-diphospho)-2-C-methyl-D-erythritol => 2-C-methyl-D-erythritol 2,4-cyclodiphosphate + CMP in the cytosol. 2-C-methyl-D-erythritol 2,4-cyclodiphosphate synthase (EC 4.6.1.12), encoded by BBM1454_RS04650.
- 2-C-methyl-D-erythritol 2,4-cyclodiphosphate + NADH => 1-hydroxy-2-methyl-2-(E)-butenyl 4-diphosphate + H2O + NAD+ in the cytosol. 2C-methyl-D-erythritol 2,4 cyclodiphosphate dehydratase (EC 1.17.7.1), encoded by BBM1454_RS04185.
- 1-hydroxy-2-methyl-2-(E)-butenyl 4-diphosphate + H+ + NADH => Dimethylallyl diphosphate + H2O + NAD+ in the cytosol. 1-hydroxy-2-methyl-2-(E)-butenyl 4-diphosphate reductase (dmpp) (EC 1.17.1.2), encoded by BBM1454_RS07130.
- 1-hydroxy-2-methyl-2-(E)-butenyl 4-diphosphate + H+ + NADPH <=> Dimethylallyl diphosphate + H2O + NADP+ in the cytosol. 4-hydroxy-3-methylbut-2-enyl diphosphate reductase (NADP), reversible (EC 1.17.1.2), encoded by BBM1454_RS07130.
- 1-hydroxy-2-methyl-2-(E)-butenyl 4-diphosphate + H+ + NADH => H2O + Isopentenyl diphosphate + NAD+ in the cytosol. 1-hydroxy-2-methyl-2-(E)-butenyl 4-diphosphate reductase (ipdp) (EC 1.17.1.2), encoded by BBM1454_RS07130.
- all-trans-Heptaprenyl diphosphate + Isopentenyl diphosphate => all-trans-Octaprenyl diphosphate + Diphosphate in the cytosol. all-trans-Heptaprenyltransferase (EC 2.5.1.90), no gene assigned.
- all-trans-Hexaprenyl diphosphate + Isopentenyl diphosphate => all-trans-Heptaprenyl diphosphate + Diphosphate in the cytosol. trans-hexaprenyltranstransferase (EC 2.5.1.30), no gene assigned.
- Farnesyl diphosphate + 3 Isopentenyl diphosphate => all-trans-Hexaprenyl diphosphate + 3 Diphosphate in the cytosol. Hexaprenyl-pyrophosphate-synthase (EC 2.5.1.83), no gene assigned.
- 1-hydroxy-2-methyl-2-(E)-butenyl 4-diphosphate + H+ + NADPH => H2O + Isopentenyl diphosphate + NADP+ in the cytosol. isopentenyl-diphosphateNAD(P)+ oxidoreductase (EC 1.17.1.2), encoded by BBM1454_RS07130.

Genes: BBM1454_RS01575, BBM1454_RS07130, BBM1454_RS04180, BBM1454_RS03665, BBM1454_RS04185, BBM1454_RS04650, BBM1454_RS03030